Omega-3 fatty acid metabolism in Homo sapiens
Subsystem of ecModel_batch (SysBioChalmers/EnzymeConstrained_humanModels), a genome-scale metabolic model of Homo sapiens. It holds 202 reactions and 39 genes.

- H+ + linolenoyl-CoA + NADPH + O2 -> pmet_HMR_2472 in the cytosol. (arm), encoded by FADS2 or FADS1 or FADS3.
- 0.0073409 prot_O95864 [extracellular] + pmet_HMR_2472 [cytosol] -> (6Z,9Z,12Z,15Z)-octadecatetraenoyl-CoA [cytosol] + 2 H2O [cytosol] + NADP+ [cytosol]. (No1), encoded by FADS2.
- (6Z,9Z,12Z,15Z)-octadecatetraenoyl-CoA + H+ + malonyl-CoA -> pmet_HMR_2475 in the cytosol. (arm), encoded by ELOVL5 or ELOVL1 or ELOVL7 or ELOVL6 or ELOVL2.
- 0.00010288 prot_Q9NYP7 [extracellular] + pmet_HMR_2475 [cytosol] -> 3-keto-eicosa-8,11,14,17-all-cis-tetraenoyl-CoA [cytosol] + CO2 [cytosol] + CoA [cytosol]. (No1), encoded by ELOVL5.
- 3-keto-eicosa-8,11,14,17-all-cis-tetraenoyl-CoA [cytosol] + H+ [cytosol] + NADPH [cytosol] + 4.7893e-05 prot_Q53GQ0 [extracellular] -> 3(S)-hydroxy-all-cis-8,11,14,17-eicosatetraenoyl-CoA [cytosol] + NADP+ [cytosol]. (No1), encoded by HSD17B12.
- 3(S)-hydroxy-all-cis-8,11,14,17-eicosatetraenoyl-CoA -> pmet_HMR_2480 in the cytosol. (arm), encoded by HACD3 or HIGD2A or HACD1 or HACD4 or HACD2.
- 6.6138e-11 prot_Q9P035 [extracellular] + pmet_HMR_2480 [cytosol] -> eicosa-(2E,8Z,11Z,14Z,17Z)-pentaenoyl-CoA [cytosol] + H2O [cytosol]. (No1), encoded by HACD3.
- eicosa-(2E,8Z,11Z,14Z,17Z)-pentaenoyl-CoA [cytosol] + H+ [cytosol] + NADPH [cytosol] + 0.0016244 prot_Q9NZ01 [extracellular] -> (8Z,11Z,14Z,17Z)-eicosatetraenoyl-CoA [cytosol] + NADP+ [cytosol]. (No1), encoded by TECR.
- (8Z,11Z,14Z,17Z)-eicosatetraenoyl-CoA + H+ + NADPH + O2 -> pmet_HMR_2484 in the cytosol. (arm), encoded by FADS2 or FADS1 or FADS3.
- 0.0073409 prot_O95864 [extracellular] + pmet_HMR_2484 [cytosol] -> (5Z,8Z,11Z,14Z,17Z)-eicosapentaenoyl-CoA [cytosol] + 2 H2O [cytosol] + NADP+ [cytosol]. (No1), encoded by FADS2.
- (5Z,8Z,11Z,14Z,17Z)-eicosapentaenoyl-CoA + H+ + malonyl-CoA -> pmet_HMR_2486 in the cytosol. (arm), encoded by ELOVL5 or ELOVL1 or ELOVL7 or ELOVL6 or ELOVL2.
- 0.00010288 prot_Q9NYP7 [extracellular] + pmet_HMR_2486 [cytosol] -> 3-oxo-docosa-7,10,13,16,19-all-cis-pentaenoyl-CoA [cytosol] + CO2 [cytosol] + CoA [cytosol]. (No1), encoded by ELOVL5.
- 3-oxo-docosa-7,10,13,16,19-all-cis-pentaenoyl-CoA [cytosol] + H+ [cytosol] + NADPH [cytosol] + 4.7893e-05 prot_Q53GQ0 [extracellular] -> 3(S)-hydroxy-docosa-7,10,13,16,19-all-cis-pentaenoyl-CoA [cytosol] + NADP+ [cytosol]. (No1), encoded by HSD17B12.
- 3(S)-hydroxy-docosa-7,10,13,16,19-all-cis-pentaenoyl-CoA -> pmet_HMR_2491 in the cytosol. (arm), encoded by HACD3 or HIGD2A or HACD1 or HACD4 or HACD2.
- 6.6138e-11 prot_Q9P035 [extracellular] + pmet_HMR_2491 [cytosol] -> 2-trans-7,10,13,16,19-all-cis-docosahexaenoyl-CoA [cytosol] + H2O [cytosol]. (No1), encoded by HACD3.
- 2-trans-7,10,13,16,19-all-cis-docosahexaenoyl-CoA [cytosol] + H+ [cytosol] + NADPH [cytosol] + 0.0016244 prot_Q9NZ01 [extracellular] -> (7Z,10Z,13Z,16Z,19Z)-docosapentaenoyl-CoA [cytosol] + NADP+ [cytosol]. (No1), encoded by TECR.
- (7Z,10Z,13Z,16Z,19Z)-docosapentaenoyl-CoA + H+ + malonyl-CoA -> pmet_HMR_2497 in the cytosol. (arm), encoded by ELOVL5 or ELOVL1 or ELOVL7 or ELOVL6 or ELOVL2.
- 0.00010288 prot_Q9NYP7 [extracellular] + pmet_HMR_2497 [cytosol] -> 3-oxo-tetracosa-9,12,15,18,21-all-cis-pentaenoyl-CoA [cytosol] + CO2 [cytosol] + CoA [cytosol]. (No1), encoded by ELOVL5.
- 3-oxo-tetracosa-9,12,15,18,21-all-cis-pentaenoyl-CoA [cytosol] + H+ [cytosol] + NADPH [cytosol] + 4.7893e-05 prot_Q53GQ0 [extracellular] -> 3(S)-hydroxy-tetracosa-9,12,15,18,21-all-cis-pentaenoyl-CoA [cytosol] + NADP+ [cytosol]. (No1), encoded by HSD17B12.
- 3(S)-hydroxy-tetracosa-9,12,15,18,21-all-cis-pentaenoyl-CoA -> pmet_HMR_2501 in the cytosol. (arm), encoded by HACD3 or HIGD2A or HACD1 or HACD4 or HACD2.
- 6.6138e-11 prot_Q9P035 [extracellular] + pmet_HMR_2501 [cytosol] -> 2-trans-9,12,15,18,21-all-cis-tetracosahexaenoyl-CoA [cytosol] + H2O [cytosol]. (No1), encoded by HACD3.
- 2-trans-9,12,15,18,21-all-cis-tetracosahexaenoyl-CoA [cytosol] + H+ [cytosol] + NADPH [cytosol] + 0.0016244 prot_Q9NZ01 [extracellular] -> (9Z,12Z,15Z,18Z,21Z)-tetracosapentaenoyl-CoA [cytosol] + NADP+ [cytosol]. (No1), encoded by TECR.
- (9Z,12Z,15Z,18Z,21Z)-tetracosapentaenoyl-CoA + H+ + NADH + O2 -> pmet_HMR_2505 in the cytosol. (arm), encoded by FADS2 or FADS1 or FADS3.
- 0.0073409 prot_O95864 [extracellular] + pmet_HMR_2505 [cytosol] -> (6Z,9Z,12Z,15Z,18Z,21Z)-tetracosahexaenoyl-CoA [cytosol] + 2 H2O [cytosol] + NAD+ [cytosol]. (No1), encoded by FADS2.
- 0.00079365 prot_O60427 [extracellular] + pmet_HMR_2505 [cytosol] -> (6Z,9Z,12Z,15Z,18Z,21Z)-tetracosahexaenoyl-CoA [cytosol] + 2 H2O [cytosol] + NAD+ [cytosol]. (No2), encoded by FADS1.
- 0.00079365 prot_Q9Y5Q0 [extracellular] + pmet_HMR_2505 [cytosol] -> (6Z,9Z,12Z,15Z,18Z,21Z)-tetracosahexaenoyl-CoA [cytosol] + 2 H2O [cytosol] + NAD+ [cytosol]. (No3), encoded by FADS3.
- 6.6138e-11 prot_Q9BW72 [extracellular] + pmet_HMR_2501 [cytosol] -> 2-trans-9,12,15,18,21-all-cis-tetracosahexaenoyl-CoA [cytosol] + H2O [cytosol]. (No2), encoded by HIGD2A.
- 6.6138e-11 prot_B0YJ81 [extracellular] + pmet_HMR_2501 [cytosol] -> 2-trans-9,12,15,18,21-all-cis-tetracosahexaenoyl-CoA [cytosol] + H2O [cytosol]. (No3), encoded by HACD1.
- 6.6138e-11 prot_Q5VWC8 [extracellular] + pmet_HMR_2501 [cytosol] -> 2-trans-9,12,15,18,21-all-cis-tetracosahexaenoyl-CoA [cytosol] + H2O [cytosol]. (No4), encoded by HACD4.
- 6.6138e-11 prot_Q6Y1H2 [extracellular] + pmet_HMR_2501 [cytosol] -> 2-trans-9,12,15,18,21-all-cis-tetracosahexaenoyl-CoA [cytosol] + H2O [cytosol]. (No5), encoded by HACD2.
- 0.00010288 prot_Q9BW60 [extracellular] + pmet_HMR_2497 [cytosol] -> 3-oxo-tetracosa-9,12,15,18,21-all-cis-pentaenoyl-CoA [cytosol] + CO2 [cytosol] + CoA [cytosol]. (No2), encoded by ELOVL1.
- 0.00010288 prot_A1L3X0 [extracellular] + pmet_HMR_2497 [cytosol] -> 3-oxo-tetracosa-9,12,15,18,21-all-cis-pentaenoyl-CoA [cytosol] + CO2 [cytosol] + CoA [cytosol]. (No3), encoded by ELOVL7.
- 0.00010288 prot_Q9H5J4 [extracellular] + pmet_HMR_2497 [cytosol] -> 3-oxo-tetracosa-9,12,15,18,21-all-cis-pentaenoyl-CoA [cytosol] + CO2 [cytosol] + CoA [cytosol]. (No4), encoded by ELOVL6.
- 0.00010288 prot_Q9NXB9 [extracellular] + pmet_HMR_2497 [cytosol] -> 3-oxo-tetracosa-9,12,15,18,21-all-cis-pentaenoyl-CoA [cytosol] + CO2 [cytosol] + CoA [cytosol]. (No5), encoded by ELOVL2.
- 6.6138e-11 prot_Q9BW72 [extracellular] + pmet_HMR_2491 [cytosol] -> 2-trans-7,10,13,16,19-all-cis-docosahexaenoyl-CoA [cytosol] + H2O [cytosol]. (No2), encoded by HIGD2A.
- 6.6138e-11 prot_B0YJ81 [extracellular] + pmet_HMR_2491 [cytosol] -> 2-trans-7,10,13,16,19-all-cis-docosahexaenoyl-CoA [cytosol] + H2O [cytosol]. (No3), encoded by HACD1.
- 6.6138e-11 prot_Q5VWC8 [extracellular] + pmet_HMR_2491 [cytosol] -> 2-trans-7,10,13,16,19-all-cis-docosahexaenoyl-CoA [cytosol] + H2O [cytosol]. (No4), encoded by HACD4.
- 6.6138e-11 prot_Q6Y1H2 [extracellular] + pmet_HMR_2491 [cytosol] -> 2-trans-7,10,13,16,19-all-cis-docosahexaenoyl-CoA [cytosol] + H2O [cytosol]. (No5), encoded by HACD2.
- 0.00010288 prot_Q9BW60 [extracellular] + pmet_HMR_2486 [cytosol] -> 3-oxo-docosa-7,10,13,16,19-all-cis-pentaenoyl-CoA [cytosol] + CO2 [cytosol] + CoA [cytosol]. (No2), encoded by ELOVL1.
- 0.00010288 prot_A1L3X0 [extracellular] + pmet_HMR_2486 [cytosol] -> 3-oxo-docosa-7,10,13,16,19-all-cis-pentaenoyl-CoA [cytosol] + CO2 [cytosol] + CoA [cytosol]. (No3), encoded by ELOVL7.
- 0.00010288 prot_Q9H5J4 [extracellular] + pmet_HMR_2486 [cytosol] -> 3-oxo-docosa-7,10,13,16,19-all-cis-pentaenoyl-CoA [cytosol] + CO2 [cytosol] + CoA [cytosol]. (No4), encoded by ELOVL6.
- 0.00010288 prot_Q9NXB9 [extracellular] + pmet_HMR_2486 [cytosol] -> 3-oxo-docosa-7,10,13,16,19-all-cis-pentaenoyl-CoA [cytosol] + CO2 [cytosol] + CoA [cytosol]. (No5), encoded by ELOVL2.
- 0.00079365 prot_O60427 [extracellular] + pmet_HMR_2484 [cytosol] -> (5Z,8Z,11Z,14Z,17Z)-eicosapentaenoyl-CoA [cytosol] + 2 H2O [cytosol] + NADP+ [cytosol]. (No2), encoded by FADS1.
- 0.00079365 prot_Q9Y5Q0 [extracellular] + pmet_HMR_2484 [cytosol] -> (5Z,8Z,11Z,14Z,17Z)-eicosapentaenoyl-CoA [cytosol] + 2 H2O [cytosol] + NADP+ [cytosol]. (No3), encoded by FADS3.
- (8Z,11Z,14Z,17Z)-eicosatetraenoyl-CoA + H+ + malonyl-CoA -> pmet_HMR_2515 in the cytosol. (arm), encoded by ELOVL5 or ELOVL1 or ELOVL7 or ELOVL6 or ELOVL2.
- 0.00010288 prot_Q9NYP7 [extracellular] + pmet_HMR_2515 [cytosol] -> 3-oxo-docosa-10,13,16,19-all-cis-tetraenoyl-CoA [cytosol] + CO2 [cytosol] + CoA [cytosol]. (No1), encoded by ELOVL5.
- 3-oxo-docosa-10,13,16,19-all-cis-tetraenoyl-CoA [cytosol] + H+ [cytosol] + NADPH [cytosol] + 4.7893e-05 prot_Q53GQ0 [extracellular] -> 3(S)-hydroxy-docosa-10,13,16,19-all-cis-tetraenoyl-CoA [cytosol] + NADP+ [cytosol]. (No1), encoded by HSD17B12.
- 3(S)-hydroxy-docosa-10,13,16,19-all-cis-tetraenoyl-CoA -> pmet_HMR_2518 in the cytosol. (arm), encoded by HACD3 or HIGD2A or HACD1 or HACD4 or HACD2.
- 6.6138e-11 prot_Q9P035 [extracellular] + pmet_HMR_2518 [cytosol] -> H2O [cytosol] + trans,cis,cis,cis,cis-2,10,13,16,19-docosapentaenoyl-CoA [cytosol]. (No1), encoded by HACD3.
- H+ [cytosol] + NADPH [cytosol] + trans,cis,cis,cis,cis-2,10,13,16,19-docosapentaenoyl-CoA [cytosol] + 0.0016244 prot_Q9NZ01 [extracellular] -> 10,13,16,19-docosatetraenoyl-CoA [cytosol] + NADP+ [cytosol]. (No1), encoded by TECR.
- 10,13,16,19-docosatetraenoyl-CoA + H+ + malonyl-CoA -> pmet_HMR_2522 in the cytosol. (arm), encoded by ELOVL5 or ELOVL1 or ELOVL7 or ELOVL6 or ELOVL2.
- 0.00010288 prot_Q9NYP7 [extracellular] + pmet_HMR_2522 [cytosol] -> 3-oxo-tetracosa-12,15,18,21-all-cis-tetraenoyl-CoA [cytosol] + CO2 [cytosol] + CoA [cytosol]. (No1), encoded by ELOVL5.
- 3-oxo-tetracosa-12,15,18,21-all-cis-tetraenoyl-CoA [cytosol] + H+ [cytosol] + NADPH [cytosol] + 4.7893e-05 prot_Q53GQ0 [extracellular] -> 3(S)-hydroxy-tetracosa-12,15,18,21-all-cis-tetraenoyl-CoA [cytosol] + NADP+ [cytosol]. (No1), encoded by HSD17B12.
- 3(S)-hydroxy-tetracosa-12,15,18,21-all-cis-tetraenoyl-CoA -> pmet_HMR_2526 in the cytosol. (arm), encoded by HACD3 or HIGD2A or HACD1 or HACD4 or HACD2.
- 6.6138e-11 prot_Q9P035 [extracellular] + pmet_HMR_2526 [cytosol] -> H2O [cytosol] + trans,cis,cis,cis,cis-2,12,15,18,21-tetracosapentaenoyl-CoA [cytosol]. (No1), encoded by HACD3.
- H+ [cytosol] + NADPH [cytosol] + trans,cis,cis,cis,cis-2,12,15,18,21-tetracosapentaenoyl-CoA [cytosol] + 0.0016244 prot_Q9NZ01 [extracellular] -> 12,15,18,21-tetracosatetraenoyl-CoA [cytosol] + NADP+ [cytosol]. (No1), encoded by TECR.
- 6.6138e-11 prot_Q9BW72 [extracellular] + pmet_HMR_2526 [cytosol] -> H2O [cytosol] + trans,cis,cis,cis,cis-2,12,15,18,21-tetracosapentaenoyl-CoA [cytosol]. (No2), encoded by HIGD2A.
- 6.6138e-11 prot_B0YJ81 [extracellular] + pmet_HMR_2526 [cytosol] -> H2O [cytosol] + trans,cis,cis,cis,cis-2,12,15,18,21-tetracosapentaenoyl-CoA [cytosol]. (No3), encoded by HACD1.
- 6.6138e-11 prot_Q5VWC8 [extracellular] + pmet_HMR_2526 [cytosol] -> H2O [cytosol] + trans,cis,cis,cis,cis-2,12,15,18,21-tetracosapentaenoyl-CoA [cytosol]. (No4), encoded by HACD4.
- 6.6138e-11 prot_Q6Y1H2 [extracellular] + pmet_HMR_2526 [cytosol] -> H2O [cytosol] + trans,cis,cis,cis,cis-2,12,15,18,21-tetracosapentaenoyl-CoA [cytosol]. (No5), encoded by HACD2.
- 0.00010288 prot_Q9BW60 [extracellular] + pmet_HMR_2522 [cytosol] -> 3-oxo-tetracosa-12,15,18,21-all-cis-tetraenoyl-CoA [cytosol] + CO2 [cytosol] + CoA [cytosol]. (No2), encoded by ELOVL1.
- 0.00010288 prot_A1L3X0 [extracellular] + pmet_HMR_2522 [cytosol] -> 3-oxo-tetracosa-12,15,18,21-all-cis-tetraenoyl-CoA [cytosol] + CO2 [cytosol] + CoA [cytosol]. (No3), encoded by ELOVL7.
- 0.00010288 prot_Q9H5J4 [extracellular] + pmet_HMR_2522 [cytosol] -> 3-oxo-tetracosa-12,15,18,21-all-cis-tetraenoyl-CoA [cytosol] + CO2 [cytosol] + CoA [cytosol]. (No4), encoded by ELOVL6.
- 0.00010288 prot_Q9NXB9 [extracellular] + pmet_HMR_2522 [cytosol] -> 3-oxo-tetracosa-12,15,18,21-all-cis-tetraenoyl-CoA [cytosol] + CO2 [cytosol] + CoA [cytosol]. (No5), encoded by ELOVL2.
- 6.6138e-11 prot_Q9BW72 [extracellular] + pmet_HMR_2518 [cytosol] -> H2O [cytosol] + trans,cis,cis,cis,cis-2,10,13,16,19-docosapentaenoyl-CoA [cytosol]. (No2), encoded by HIGD2A.
- 6.6138e-11 prot_B0YJ81 [extracellular] + pmet_HMR_2518 [cytosol] -> H2O [cytosol] + trans,cis,cis,cis,cis-2,10,13,16,19-docosapentaenoyl-CoA [cytosol]. (No3), encoded by HACD1.
- 6.6138e-11 prot_Q5VWC8 [extracellular] + pmet_HMR_2518 [cytosol] -> H2O [cytosol] + trans,cis,cis,cis,cis-2,10,13,16,19-docosapentaenoyl-CoA [cytosol]. (No4), encoded by HACD4.
- 6.6138e-11 prot_Q6Y1H2 [extracellular] + pmet_HMR_2518 [cytosol] -> H2O [cytosol] + trans,cis,cis,cis,cis-2,10,13,16,19-docosapentaenoyl-CoA [cytosol]. (No5), encoded by HACD2.
- 0.00010288 prot_Q9BW60 [extracellular] + pmet_HMR_2515 [cytosol] -> 3-oxo-docosa-10,13,16,19-all-cis-tetraenoyl-CoA [cytosol] + CO2 [cytosol] + CoA [cytosol]. (No2), encoded by ELOVL1.
- 0.00010288 prot_A1L3X0 [extracellular] + pmet_HMR_2515 [cytosol] -> 3-oxo-docosa-10,13,16,19-all-cis-tetraenoyl-CoA [cytosol] + CO2 [cytosol] + CoA [cytosol]. (No3), encoded by ELOVL7.
- 0.00010288 prot_Q9H5J4 [extracellular] + pmet_HMR_2515 [cytosol] -> 3-oxo-docosa-10,13,16,19-all-cis-tetraenoyl-CoA [cytosol] + CO2 [cytosol] + CoA [cytosol]. (No4), encoded by ELOVL6.
- 0.00010288 prot_Q9NXB9 [extracellular] + pmet_HMR_2515 [cytosol] -> 3-oxo-docosa-10,13,16,19-all-cis-tetraenoyl-CoA [cytosol] + CO2 [cytosol] + CoA [cytosol]. (No5), encoded by ELOVL2.
- 6.6138e-11 prot_Q9BW72 [extracellular] + pmet_HMR_2480 [cytosol] -> eicosa-(2E,8Z,11Z,14Z,17Z)-pentaenoyl-CoA [cytosol] + H2O [cytosol]. (No2), encoded by HIGD2A.
- 6.6138e-11 prot_B0YJ81 [extracellular] + pmet_HMR_2480 [cytosol] -> eicosa-(2E,8Z,11Z,14Z,17Z)-pentaenoyl-CoA [cytosol] + H2O [cytosol]. (No3), encoded by HACD1.
- 6.6138e-11 prot_Q5VWC8 [extracellular] + pmet_HMR_2480 [cytosol] -> eicosa-(2E,8Z,11Z,14Z,17Z)-pentaenoyl-CoA [cytosol] + H2O [cytosol]. (No4), encoded by HACD4.
- 6.6138e-11 prot_Q6Y1H2 [extracellular] + pmet_HMR_2480 [cytosol] -> eicosa-(2E,8Z,11Z,14Z,17Z)-pentaenoyl-CoA [cytosol] + H2O [cytosol]. (No5), encoded by HACD2.
- 0.00010288 prot_Q9BW60 [extracellular] + pmet_HMR_2475 [cytosol] -> 3-keto-eicosa-8,11,14,17-all-cis-tetraenoyl-CoA [cytosol] + CO2 [cytosol] + CoA [cytosol]. (No2), encoded by ELOVL1.
- 0.00010288 prot_A1L3X0 [extracellular] + pmet_HMR_2475 [cytosol] -> 3-keto-eicosa-8,11,14,17-all-cis-tetraenoyl-CoA [cytosol] + CO2 [cytosol] + CoA [cytosol]. (No3), encoded by ELOVL7.
- 0.00010288 prot_Q9H5J4 [extracellular] + pmet_HMR_2475 [cytosol] -> 3-keto-eicosa-8,11,14,17-all-cis-tetraenoyl-CoA [cytosol] + CO2 [cytosol] + CoA [cytosol]. (No4), encoded by ELOVL6.
- 0.00010288 prot_Q9NXB9 [extracellular] + pmet_HMR_2475 [cytosol] -> 3-keto-eicosa-8,11,14,17-all-cis-tetraenoyl-CoA [cytosol] + CO2 [cytosol] + CoA [cytosol]. (No5), encoded by ELOVL2.
- 0.00079365 prot_O60427 [extracellular] + pmet_HMR_2472 [cytosol] -> (6Z,9Z,12Z,15Z)-octadecatetraenoyl-CoA [cytosol] + 2 H2O [cytosol] + NADP+ [cytosol]. (No2), encoded by FADS1.
- 0.00079365 prot_Q9Y5Q0 [extracellular] + pmet_HMR_2472 [cytosol] -> (6Z,9Z,12Z,15Z)-octadecatetraenoyl-CoA [cytosol] + 2 H2O [cytosol] + NADP+ [cytosol]. (No3), encoded by FADS3.
- (6Z,9Z,12Z,15Z,18Z,21Z)-tetracosahexaenoyl-CoA + O2 -> pmet_HMR_2510 in the peroxisome. (arm), encoded by ACOX3 or ACOX1.
- 12.8601 prot_O15254 [extracellular] + pmet_HMR_2510 [peroxisome] -> delta2-THA-CoA [peroxisome] + H2O2 [peroxisome]. (No1), encoded by ACOX3.
- delta2-THA-CoA [peroxisome] + H2O [peroxisome] + 1.5288e-07 prot_P40939 [extracellular] + 1.5288e-07 prot_Q08426 [extracellular] + 1.5288e-07 prot_O75521 [extracellular] + 1.5288e-07 prot_P42126 [extracellular] -> 3-hydroxy-THA-CoA [peroxisome]. (No1), encoded by HADHA and EHHADH and ECI1 and ECI2.
- 3-hydroxy-THA-CoA [peroxisome] + NAD+ [peroxisome] + 1.5288e-07 prot_Q08426 [extracellular] + 1.5288e-07 prot_P09110 [extracellular] + 1.5288e-07 prot_P51659 [extracellular] -> 3-keto-THA-CoA [peroxisome] + H+ [peroxisome] + NADH [peroxisome]. (No1), encoded by ACAA1 and EHHADH and HSD17B4.
- 3-keto-THA-CoA [peroxisome] + CoA [peroxisome] + 1.8769e-05 prot_P09110 [extracellular] + 1.8769e-05 prot_Q9ULV0 [extracellular] -> (4Z,7Z,10Z,13Z,16Z,19Z)-docosahexaenoyl-CoA [peroxisome] + acetyl-CoA [peroxisome]. (No1), encoded by ACAA1 and MYO5B.
- pmet_HMR_2510 [peroxisome] + 12.8601 prot_Q15067 [extracellular] -> delta2-THA-CoA [peroxisome] + H2O2 [peroxisome]. (No2), encoded by ACOX1.
- H+ + linolenoyl-CoA + malonyl-CoA -> pmet_HMR_2530 in the cytosol. (arm), encoded by ELOVL5 or ELOVL1 or ELOVL7 or ELOVL6 or ELOVL2.
- 0.00010288 prot_Q9NYP7 [extracellular] + pmet_HMR_2530 [cytosol] -> 3-oxoeicosa-cis,cis,cis-11,14,17-trienoyl-CoA [cytosol] + CO2 [cytosol] + CoA [cytosol]. (No1), encoded by ELOVL5.
- 3-oxoeicosa-cis,cis,cis-11,14,17-trienoyl-CoA [cytosol] + H+ [cytosol] + NADPH [cytosol] + 4.7893e-05 prot_Q53GQ0 [extracellular] -> (3S)-hydroxy-eicosa-cis,cis,cis-11,14,17-trienoyl-CoA [cytosol] + NADP+ [cytosol]. (No1), encoded by HSD17B12.
- (3S)-hydroxy-eicosa-cis,cis,cis-11,14,17-trienoyl-CoA -> pmet_HMR_2535 in the cytosol. (arm), encoded by HACD3 or HIGD2A or HACD1 or HACD4 or HACD2.
- 6.6138e-11 prot_Q9P035 [extracellular] + pmet_HMR_2535 [cytosol] -> H2O [cytosol] + trans,cis,cis,cis-2,11,14,17-eicosatetraenoyl-CoA [cytosol]. (No1), encoded by HACD3.
- H+ [cytosol] + NADPH [cytosol] + trans,cis,cis,cis-2,11,14,17-eicosatetraenoyl-CoA [cytosol] + 0.0016244 prot_Q9NZ01 [extracellular] -> (11Z,14Z,17Z)-eicosatrienoyl-CoA [cytosol] + NADP+ [cytosol]. (No1), encoded by TECR.
- (11Z,14Z,17Z)-eicosatrienoyl-CoA + H+ + malonyl-CoA -> pmet_HMR_2540 in the cytosol. (arm), encoded by ELOVL5 or ELOVL1 or ELOVL7 or ELOVL6 or ELOVL2.
- 0.00010288 prot_Q9NYP7 [extracellular] + pmet_HMR_2540 [cytosol] -> 3-oxo-docosa-13,16,19-all-cis-trienoyl-CoA [cytosol] + CO2 [cytosol] + CoA [cytosol]. (No1), encoded by ELOVL5.
- 3-oxo-docosa-13,16,19-all-cis-trienoyl-CoA [cytosol] + H+ [cytosol] + NADPH [cytosol] + 4.7893e-05 prot_Q53GQ0 [extracellular] -> 3(S)-hydroxy-docosa-13,16,19-all-cis-trienoyl-CoA [cytosol] + NADP+ [cytosol]. (No1), encoded by HSD17B12.
- 3(S)-hydroxy-docosa-13,16,19-all-cis-trienoyl-CoA -> pmet_HMR_2542 in the cytosol. (arm), encoded by HACD3 or HIGD2A or HACD1 or HACD4 or HACD2.
- 6.6138e-11 prot_Q9P035 [extracellular] + pmet_HMR_2542 [cytosol] -> H2O [cytosol] + trans,cis,cis,cis-2,13,16,19-docosatetraenoyl-CoA [cytosol]. (No1), encoded by HACD3.
- H+ [cytosol] + NADPH [cytosol] + trans,cis,cis,cis-2,13,16,19-docosatetraenoyl-CoA [cytosol] + 0.0016244 prot_Q9NZ01 [extracellular] -> 13,16,19-docosatrienoyl-CoA [cytosol] + NADP+ [cytosol]. (No1), encoded by TECR.
- 6.6138e-11 prot_Q9BW72 [extracellular] + pmet_HMR_2542 [cytosol] -> H2O [cytosol] + trans,cis,cis,cis-2,13,16,19-docosatetraenoyl-CoA [cytosol]. (No2), encoded by HIGD2A.
- 6.6138e-11 prot_B0YJ81 [extracellular] + pmet_HMR_2542 [cytosol] -> H2O [cytosol] + trans,cis,cis,cis-2,13,16,19-docosatetraenoyl-CoA [cytosol]. (No3), encoded by HACD1.
- 6.6138e-11 prot_Q5VWC8 [extracellular] + pmet_HMR_2542 [cytosol] -> H2O [cytosol] + trans,cis,cis,cis-2,13,16,19-docosatetraenoyl-CoA [cytosol]. (No4), encoded by HACD4.
- 6.6138e-11 prot_Q6Y1H2 [extracellular] + pmet_HMR_2542 [cytosol] -> H2O [cytosol] + trans,cis,cis,cis-2,13,16,19-docosatetraenoyl-CoA [cytosol]. (No5), encoded by HACD2.
- 0.00010288 prot_Q9BW60 [extracellular] + pmet_HMR_2540 [cytosol] -> 3-oxo-docosa-13,16,19-all-cis-trienoyl-CoA [cytosol] + CO2 [cytosol] + CoA [cytosol]. (No2), encoded by ELOVL1.
- 0.00010288 prot_A1L3X0 [extracellular] + pmet_HMR_2540 [cytosol] -> 3-oxo-docosa-13,16,19-all-cis-trienoyl-CoA [cytosol] + CO2 [cytosol] + CoA [cytosol]. (No3), encoded by ELOVL7.
- 0.00010288 prot_Q9H5J4 [extracellular] + pmet_HMR_2540 [cytosol] -> 3-oxo-docosa-13,16,19-all-cis-trienoyl-CoA [cytosol] + CO2 [cytosol] + CoA [cytosol]. (No4), encoded by ELOVL6.
- 0.00010288 prot_Q9NXB9 [extracellular] + pmet_HMR_2540 [cytosol] -> 3-oxo-docosa-13,16,19-all-cis-trienoyl-CoA [cytosol] + CO2 [cytosol] + CoA [cytosol]. (No5), encoded by ELOVL2.
- 6.6138e-11 prot_Q9BW72 [extracellular] + pmet_HMR_2535 [cytosol] -> H2O [cytosol] + trans,cis,cis,cis-2,11,14,17-eicosatetraenoyl-CoA [cytosol]. (No2), encoded by HIGD2A.
- 6.6138e-11 prot_B0YJ81 [extracellular] + pmet_HMR_2535 [cytosol] -> H2O [cytosol] + trans,cis,cis,cis-2,11,14,17-eicosatetraenoyl-CoA [cytosol]. (No3), encoded by HACD1.
- 6.6138e-11 prot_Q5VWC8 [extracellular] + pmet_HMR_2535 [cytosol] -> H2O [cytosol] + trans,cis,cis,cis-2,11,14,17-eicosatetraenoyl-CoA [cytosol]. (No4), encoded by HACD4.
- 6.6138e-11 prot_Q6Y1H2 [extracellular] + pmet_HMR_2535 [cytosol] -> H2O [cytosol] + trans,cis,cis,cis-2,11,14,17-eicosatetraenoyl-CoA [cytosol]. (No5), encoded by HACD2.
- 0.00010288 prot_Q9BW60 [extracellular] + pmet_HMR_2530 [cytosol] -> 3-oxoeicosa-cis,cis,cis-11,14,17-trienoyl-CoA [cytosol] + CO2 [cytosol] + CoA [cytosol]. (No2), encoded by ELOVL1.
- 0.00010288 prot_A1L3X0 [extracellular] + pmet_HMR_2530 [cytosol] -> 3-oxoeicosa-cis,cis,cis-11,14,17-trienoyl-CoA [cytosol] + CO2 [cytosol] + CoA [cytosol]. (No3), encoded by ELOVL7.
- 0.00010288 prot_Q9H5J4 [extracellular] + pmet_HMR_2530 [cytosol] -> 3-oxoeicosa-cis,cis,cis-11,14,17-trienoyl-CoA [cytosol] + CO2 [cytosol] + CoA [cytosol]. (No4), encoded by ELOVL6.
- 0.00010288 prot_Q9NXB9 [extracellular] + pmet_HMR_2530 [cytosol] -> 3-oxoeicosa-cis,cis,cis-11,14,17-trienoyl-CoA [cytosol] + CO2 [cytosol] + CoA [cytosol]. (No5), encoded by ELOVL2.
- EPA [cytosol] + O2 [cytosol] + 0.034722 prot_P09917 [extracellular] -> 5(S)-HpEPE [cytosol]. (No1), encoded by ALOX5.
- 5(S)-HpEPE + 2 H+ -> 5(S)-HEPE + H2O in the cytosol. (reversible), no gene assigned.
- 5(S)-HEPE + H2O -> 5(S)-HpEPE + 2 H+ in the cytosol. HMR_2545, no gene assigned.
- 5(S)-HEPE + NADP+ -> pmet_HMR_2546 in the cytosol. (arm), encoded by DHRS4 or CBR1 or CBR3.
- pmet_HMR_2546 [cytosol] + 1.1431e-06 prot_Q9BTZ2 [extracellular] -> 5-oxo-EPE [cytosol] + H+ [cytosol] + NADPH [cytosol]. (No1), encoded by DHRS4.
- 5-oxo-EPE + H+ + NADPH -> pmet_HMR_2546_REV in the cytosol. (reversible) (arm), encoded by DHRS4 or CBR1 or CBR3.
- 1.5518e-06 prot_Q9BTZ2 [extracellular] + pmet_HMR_2546_REV [cytosol] -> 5(S)-HEPE [cytosol] + NADP+ [cytosol]. (reversible) (No1), encoded by DHRS4.
- 1.5518e-06 prot_P16152 [extracellular] + pmet_HMR_2546_REV [cytosol] -> 5(S)-HEPE [cytosol] + NADP+ [cytosol]. (reversible) (No2), encoded by CBR1.
- 1.5518e-06 prot_O75828 [extracellular] + pmet_HMR_2546_REV [cytosol] -> 5(S)-HEPE [cytosol] + NADP+ [cytosol]. (reversible) (No3), encoded by CBR3.
- pmet_HMR_2546 [cytosol] + 1.1431e-06 prot_P16152 [extracellular] -> 5-oxo-EPE [cytosol] + H+ [cytosol] + NADPH [cytosol]. (No2), encoded by CBR1.
- pmet_HMR_2546 [cytosol] + 1.1431e-06 prot_O75828 [extracellular] -> 5-oxo-EPE [cytosol] + H+ [cytosol] + NADPH [cytosol]. (No3), encoded by CBR3.
- EPA [cytosol] + O2 [cytosol] + 5.2659e-08 prot_P23219 [extracellular] -> 15(R)-HpEPE [cytosol]. (No1), encoded by PTGS1.
- 15(R)-HpEPE + 2 H+ -> 15(R)-HEPE + H2O in the cytosol. (reversible), no gene assigned.
- 15(R)-HEPE + H2O -> 15(R)-HpEPE + 2 H+ in the cytosol. HMR 2560, no gene assigned.
- 15(R)-HEPE [cytosol] + O2 [cytosol] + 0.034722 prot_P09917 [extracellular] -> 5(S),6(S)-epoxy-15(R)-HEPE [cytosol] + H2O [cytosol]. (No1), encoded by ALOX5.
- 5(S),6(S)-epoxy-15(R)-HEPE + H2O -> pmet_HMR_2562 in the cytosol. (arm), encoded by EPHX2 or EPHX1.
- 5.5556e-05 prot_P34913 [extracellular] + pmet_HMR_2562 [cytosol] -> 15-epi-lipoxin B5 [cytosol]. (No1), encoded by EPHX2.
- 0.00020745 prot_P07099 [extracellular] + pmet_HMR_2562 [cytosol] -> 15-epi-lipoxin B5 [cytosol]. (No2), encoded by EPHX1.
- 5(S),6(S)-epoxy-15(R)-HEPE + H2O -> pmet_HMR_2563 in the cytosol. (arm), encoded by EPHX2 or EPHX1.
- 5.5556e-05 prot_P34913 [extracellular] + pmet_HMR_2563 [cytosol] -> 15-epi-lipoxin A5 [cytosol]. (No1), encoded by EPHX2.
- 0.00020745 prot_P07099 [extracellular] + pmet_HMR_2563 [cytosol] -> 15-epi-lipoxin A5 [cytosol]. (No2), encoded by EPHX1.
- EPA [nucleus] + O2 [nucleus] + 0.034722 prot_P09917 [extracellular] -> 5(S)-HpEPE [nucleus]. (No1), encoded by ALOX5.
- EPA [nucleus] + O2 [nucleus] + 5.2659e-08 prot_P23219 [extracellular] -> 15(R)-HpEPE [nucleus]. (No1), encoded by PTGS1.
- EPA [endoplasmic reticulum] + O2 [endoplasmic reticulum] + 5.2659e-08 prot_P23219 [extracellular] -> 15(R)-HpEPE [endoplasmic reticulum]. (No1), encoded by PTGS1.
- 15(R)-HpEPE + 2 H+ -> 15(R)-HEPE + H2O in the endoplasmic reticulum. (reversible), no gene assigned.
- 15(R)-HEPE + H2O -> 15(R)-HpEPE + 2 H+ in the endoplasmic reticulum. HMR 2571, no gene assigned.
- 15(R)-HEPE [endoplasmic reticulum] + O2 [endoplasmic reticulum] + 0.034722 prot_P09917 [extracellular] -> 5(S),6(S)-epoxy-15(R)-HEPE [endoplasmic reticulum] + H2O [endoplasmic reticulum]. (No1), encoded by ALOX5.
- 5(S),6(S)-epoxy-15(R)-HEPE + H2O -> pmet_HMR_2573 in the endoplasmic reticulum. (arm), encoded by EPHX2 or EPHX1.
- 5.5556e-05 prot_P34913 [extracellular] + pmet_HMR_2573 [endoplasmic reticulum] -> 15-epi-lipoxin A5 [endoplasmic reticulum]. (No1), encoded by EPHX2.
- 0.00020745 prot_P07099 [extracellular] + pmet_HMR_2573 [endoplasmic reticulum] -> 15-epi-lipoxin A5 [endoplasmic reticulum]. (No2), encoded by EPHX1.
- 5(S),6(S)-epoxy-15(R)-HEPE + H2O -> pmet_HMR_2574 in the endoplasmic reticulum. (arm), encoded by EPHX2 or EPHX1.
- 5.5556e-05 prot_P34913 [extracellular] + pmet_HMR_2574 [endoplasmic reticulum] -> 15-epi-lipoxin B5 [endoplasmic reticulum]. (No1), encoded by EPHX2.
- 0.00020745 prot_P07099 [extracellular] + pmet_HMR_2574 [endoplasmic reticulum] -> 15-epi-lipoxin B5 [endoplasmic reticulum]. (No2), encoded by EPHX1.
- EPA [peroxisome] + O2 [peroxisome] + 5.2659e-08 prot_P23219 [extracellular] -> 15(R)-HpEPE [peroxisome]. (No1), encoded by PTGS1.
- 15(R)-HpEPE + 2 H+ -> 15(R)-HEPE + H2O in the peroxisome. (reversible), no gene assigned.
- 15(R)-HEPE + H2O -> 15(R)-HpEPE + 2 H+ in the peroxisome. HMR_2577, no gene assigned.
- 15(R)-HEPE [peroxisome] + O2 [peroxisome] + 0.034722 prot_P09917 [extracellular] -> 5(S),6(S)-epoxy-15(R)-HEPE [peroxisome] + H2O [peroxisome]. (No1), encoded by ALOX5.
- 5(S),6(S)-epoxy-15(R)-HEPE + H2O -> pmet_HMR_2579 in the peroxisome. (arm), encoded by EPHX2 or EPHX1.
- 5.5556e-05 prot_P34913 [extracellular] + pmet_HMR_2579 [peroxisome] -> 15-epi-lipoxin A5 [peroxisome]. (No1), encoded by EPHX2.
- 0.00020745 prot_P07099 [extracellular] + pmet_HMR_2579 [peroxisome] -> 15-epi-lipoxin A5 [peroxisome]. (No2), encoded by EPHX1.
- 5(S),6(S)-epoxy-15(R)-HEPE + H2O -> pmet_HMR_2580 in the peroxisome. (arm), encoded by EPHX2 or EPHX1.
- 5.5556e-05 prot_P34913 [extracellular] + pmet_HMR_2580 [peroxisome] -> 15-epi-lipoxin B5 [peroxisome]. (No1), encoded by EPHX2.
- 0.00020745 prot_P07099 [extracellular] + pmet_HMR_2580 [peroxisome] -> 15-epi-lipoxin B5 [peroxisome]. (No2), encoded by EPHX1.
- EPA + H+ + NADPH + O2 -> pmet_HMR_2581 in the cytosol. (arm), encoded by PTGS1 or TBCB.
- 5.2659e-08 prot_P23219 [extracellular] + pmet_HMR_2581 [cytosol] -> H2O [cytosol] + NADP+ [cytosol] + PGH3 [cytosol]. (No1), encoded by PTGS1.
- PGH3 -> pmet_HMR_2583 in the cytosol. (arm), encoded by PTGES3 or PTGES2 or PTGES.
- pmet_HMR_2583 [cytosol] + 3.7037e-06 prot_Q15185 [extracellular] -> prostaglandin E3 [cytosol]. (No1), encoded by PTGES3.
- prostaglandin E3 -> pmet_HMR_2583_REV in the cytosol. (reversible) (arm), encoded by PTGES3 or PTGES2 or PTGES.
- 3.7037e-06 prot_Q15185 [extracellular] + pmet_HMR_2583_REV [cytosol] -> PGH3 [cytosol]. (reversible) (No1), encoded by PTGES3.
- 3.7037e-06 prot_Q9H7Z7 [extracellular] + pmet_HMR_2583_REV [cytosol] -> PGH3 [cytosol]. (reversible) (No2), encoded by PTGES2.
- 3.7037e-06 prot_O14684 [extracellular] + pmet_HMR_2583_REV [cytosol] -> PGH3 [cytosol]. (reversible) (No3), encoded by PTGES.
- pmet_HMR_2583 [cytosol] + 3.7037e-06 prot_Q9H7Z7 [extracellular] -> prostaglandin E3 [cytosol]. (No2), encoded by PTGES2.
- pmet_HMR_2583 [cytosol] + 3.7037e-06 prot_O14684 [extracellular] -> prostaglandin E3 [cytosol]. (No3), encoded by PTGES.
- pmet_HMR_2581 [cytosol] + 5.2659e-08 prot_Q99426 [extracellular] -> H2O [cytosol] + NADP+ [cytosol] + PGH3 [cytosol]. (No2), encoded by TBCB.
- EPA + H+ + NADPH + O2 -> pmet_HMR_2582 in the nucleus. (arm), encoded by PTGS1 or TBCB.
- 5.2659e-08 prot_P23219 [extracellular] + pmet_HMR_2582 [nucleus] -> H2O [nucleus] + NADP+ [nucleus] + PGH3 [nucleus]. (No1), encoded by PTGS1.
- PGH3 -> pmet_HMR_2584 in the nucleus. (arm), encoded by PTGES3 or PTGES2 or PTGES.
- 3.7037e-06 prot_Q15185 [extracellular] + pmet_HMR_2584 [nucleus] -> prostaglandin E3 [nucleus]. (No1), encoded by PTGES3.
- prostaglandin E3 -> pmet_HMR_2584_REV in the nucleus. (reversible) (arm), encoded by PTGES3 or PTGES2 or PTGES.
- 3.7037e-06 prot_Q15185 [extracellular] + pmet_HMR_2584_REV [nucleus] -> PGH3 [nucleus]. (reversible) (No1), encoded by PTGES3.
- 3.7037e-06 prot_Q9H7Z7 [extracellular] + pmet_HMR_2584_REV [nucleus] -> PGH3 [nucleus]. (reversible) (No2), encoded by PTGES2.
- 3.7037e-06 prot_O14684 [extracellular] + pmet_HMR_2584_REV [nucleus] -> PGH3 [nucleus]. (reversible) (No3), encoded by PTGES.
- 3.7037e-06 prot_Q9H7Z7 [extracellular] + pmet_HMR_2584 [nucleus] -> prostaglandin E3 [nucleus]. (No2), encoded by PTGES2.
- 3.7037e-06 prot_O14684 [extracellular] + pmet_HMR_2584 [nucleus] -> prostaglandin E3 [nucleus]. (No3), encoded by PTGES.
- 5.2659e-08 prot_Q99426 [extracellular] + pmet_HMR_2582 [nucleus] -> H2O [nucleus] + NADP+ [nucleus] + PGH3 [nucleus]. (No2), encoded by TBCB.
- (18R)-HEPE [cytosol] + O2 [cytosol] + 0.034722 prot_P09917 [extracellular] -> 5,6-epoxy,(18R)-HEPE [cytosol] + H2O [cytosol]. (No1), encoded by ALOX5.
- 5,6-epoxy,(18R)-HEPE [cytosol] + H2O [cytosol] + 0.034722 prot_P09917 [extracellular] -> (18R)-hydroxy-(5Z,8Z,11Z,14Z,16E)-eicosapentaenoic acid [cytosol] + O2 [cytosol]. (reversible) (No1), encoded by ALOX5.
- (18R)-hydroxy-(5Z,8Z,11Z,14Z,16E)-eicosapentaenoic acid [cytosol] + O2 [cytosol] + 0.034722 prot_P09917 [extracellular] -> 5,6-epoxy,(18R)-HEPE [cytosol] + H2O [cytosol]. (No1), encoded by ALOX5.
- 5(S)-HEPE + NADP+ -> pmet_HMR_2548 in the peroxisome. (arm), encoded by DHRS4 or CBR1 or CBR3.
- 1.1431e-06 prot_Q9BTZ2 [extracellular] + pmet_HMR_2548 [peroxisome] -> 5-oxo-EPE [peroxisome] + H+ [peroxisome] + NADPH [peroxisome]. (No1), encoded by DHRS4.
- 5-oxo-EPE + H+ + NADPH -> pmet_HMR_2548_REV in the peroxisome. (reversible) (arm), encoded by DHRS4 or CBR1 or CBR3.
- 1.5518e-06 prot_Q9BTZ2 [extracellular] + pmet_HMR_2548_REV [peroxisome] -> 5(S)-HEPE [peroxisome] + NADP+ [peroxisome]. (reversible) (No1), encoded by DHRS4.
- 1.5518e-06 prot_P16152 [extracellular] + pmet_HMR_2548_REV [peroxisome] -> 5(S)-HEPE [peroxisome] + NADP+ [peroxisome]. (reversible) (No2), encoded by CBR1.
- 1.5518e-06 prot_O75828 [extracellular] + pmet_HMR_2548_REV [peroxisome] -> 5(S)-HEPE [peroxisome] + NADP+ [peroxisome]. (reversible) (No3), encoded by CBR3.
- 1.1431e-06 prot_P16152 [extracellular] + pmet_HMR_2548 [peroxisome] -> 5-oxo-EPE [peroxisome] + H+ [peroxisome] + NADPH [peroxisome]. (No2), encoded by CBR1.
- 1.1431e-06 prot_O75828 [extracellular] + pmet_HMR_2548 [peroxisome] -> 5-oxo-EPE [peroxisome] + H+ [peroxisome] + NADPH [peroxisome]. (No3), encoded by CBR3.
- H2O [cytosol] + leukotriene A5 [cytosol] + 0.00013355 prot_P09960 [extracellular] -> leukotriene B5 [cytosol]. (No1), encoded by LTA4H.
- leukotriene B5 [cytosol] + 0.00013355 prot_P09960 [extracellular] -> H2O [cytosol] + leukotriene A5 [cytosol]. (reversible) (No1), encoded by LTA4H.
- H2O + leukotriene C5 -> pmet_HMR_2556 in the cytosol. (arm), encoded by GGT1 or GGT7 or GGTLC3.
- 2.4155e-07 prot_P19440 [extracellular] + pmet_HMR_2556 [cytosol] -> glutamate [cytosol] + leukotriene D5 [cytosol]. (No1), encoded by GGT1.
- glutamate + leukotriene D5 -> pmet_HMR_2556_REV in the cytosol. (reversible) (arm), encoded by GGT1 or GGT7 or GGTLC3.
- 2.4155e-07 prot_P19440 [extracellular] + pmet_HMR_2556_REV [cytosol] -> H2O [cytosol] + leukotriene C5 [cytosol]. (reversible) (No1), encoded by GGT1.
- 2.4155e-07 prot_Q9UJ14 [extracellular] + pmet_HMR_2556_REV [cytosol] -> H2O [cytosol] + leukotriene C5 [cytosol]. (reversible) (No2), encoded by GGT7.
- 2.4155e-07 prot_B5MD39 [extracellular] + pmet_HMR_2556_REV [cytosol] -> H2O [cytosol] + leukotriene C5 [cytosol]. (reversible) (No3), encoded by GGTLC3.
- 2.4155e-07 prot_Q9UJ14 [extracellular] + pmet_HMR_2556 [cytosol] -> glutamate [cytosol] + leukotriene D5 [cytosol]. (No2), encoded by GGT7.
- 2.4155e-07 prot_B5MD39 [extracellular] + pmet_HMR_2556 [cytosol] -> glutamate [cytosol] + leukotriene D5 [cytosol]. (No3), encoded by GGTLC3.